One subsystem of M11_S154.asm1 (Gibbons-Lab/2023_cdiff_venturelli), a genome-scale metabolic model of an organism or community that the file does not name: 5 reactions and 2 genes.
The model file names no subsystems; reactions are grouped by the subsystem or pathway that their identifiers have in BiGG, VMH, KEGG or MetaCyc, so a group may be only a fragment of its pathway.

- Sn-Glycero-3-phosphocholine + H2O -> Choline + Glycerol 3-phosphate + H+ in the extracellular space. Glycerophosphodiester phosphodiesterase (Glycerophosphocholine), encoded by M11_S154_k141_50_62.
- Glycerophosphoglycerol + H2O -> Glycerol 3-phosphate + Glycerol + H+ in the extracellular space. Glycerophosphodiester phosphodiesterase (Glycerophosphoethanolamine), encoded by M11_S154_k141_50_62.
- Glycerophosphoserine + H2O -> Glycerol 3-phosphate + H+ + L-Serine in the extracellular space. Glycerophosphodiester phosphodiesterase (Glycerophosphoserine), encoded by M11_S154_k141_50_62.
- Glycerophosphoglycerol [extracellular space] + H2O [cytosol] -> Glycerol 3-phosphate [cytosol] + Glycerol [cytosol] + H+ [cytosol]. Glycerophosphodiester phosphodiesterase (Glycerophosphoglycerol), encoded by M11_S154_k141_50_62.
- H2O + NAD+ <-> AMP + NMN + 2 H+ in the cytosol. NAD diphosphatase, peroxisomal, encoded by M11_S154_k141_51_51.

Genes: M11_S154_k141_50_62, M11_S154_k141_51_51

Subsystem: Lipid Metabolism